Pathway: Biosynthesis of unsaturated fatty acids - Flagellimonas sp. HMM57
KEGG pathway flg01040
Organism: Flagellimonas sp. HMM57 (Prokaryotes > Bacteria > Bacteroidota > Flagellimonas)
Projected from a reference pathway through KEGG orthologs, so not all of it need apply to this organism.
Class: Metabolism > Lipid metabolism

Reactions
- (6Z,9Z,12Z,15Z,18Z,21Z)-Tetracosahexaenoyl-CoA => (2E,6Z,9Z,12Z,15Z,18Z,21Z)-Tetracosaheptaenoyl-CoA. (6Z,9Z,12Z,15Z,18Z,21Z)-Tetracosahexaenoyl-CoA + Oxygen <=> (2E,6Z,9Z,12Z,15Z,18Z,21Z)-Tetracosaheptaenoyl-CoA + Hydrogen peroxide (R07934, EC 1.3.3.6). Catalysed by acyl-CoA oxidase: LV716_04090.
- (6Z,9Z,12Z,15Z,18Z)-Tetracosapentaenoyl-CoA => (2E,6Z,9Z,12Z,15Z,18Z)-Tetracosahexaenoyl-CoA. (6Z,9Z,12Z,15Z,18Z)-Tetracosapentaenoyl-CoA + Oxygen <=> (2E,6Z,9Z,12Z,15Z,18Z)-Tetracosahexaenoyl-CoA + Hydrogen peroxide (R07950, EC 1.3.3.6). Catalysed by acyl-CoA oxidase: LV716_04090.
- Octadecanoyl-[acyl-carrier protein] => Oleoyl-[acyl-carrier protein]. Octadecanoyl-[acyl-carrier protein] + 2 Reduced ferredoxin + Oxygen + 2 H+ <=> Oleoyl-[acyl-carrier protein] + 2 Oxidized ferredoxin + 2 H2O (R03370, EC 1.14.19.2). Catalysed by acyl-[acyl-carrier protein] desaturase: LV716_08910.
